One subsystem of biomass (sysbiolux/ISB705MetabolicNetworkModeling), a genome-scale metabolic model of Homo sapiens: 33 reactions and 24 genes.

1. N-Acetyl-Galactosamine Lysosomal Efflux
   N-Acetylgalactosamine [lysosome] => N-Acetylgalactosamine [cytosol]

2. N-Acetyl-Glucosamine Lysosomal Efflux
   N-Acetyl-D-glucosamine [lysosome] => N-Acetyl-D-glucosamine [cytosol]

3. Acgbgbside Hs Intracellular Transport
   Beta GalNAc globoside (homo sapiens) [cytosol] <=> Beta GalNAc globoside (homo sapiens) [lysosome]

4. N-Acetylneuraminate Transport into Lysososme
   Hydrogen Ion [cytosol] + N-Acetylneuraminic acid [cytosol] <=> Hydrogen Ion [lysosome] + N-Acetylneuraminic acid [lysosome]
   Genes: SLC17A5

5. Transport of Glucuronate into Lysososme
   Hydrogen Ion [cytosol] + D-Glucuronic acid [cytosol] <=> Hydrogen Ion [lysosome] + D-Glucuronic acid [lysosome]
   Genes: SLC17A5

6. "Transport of Iduronate, Lysososmal"
   Hydrogen Ion [cytosol] + Iduronic acid [cytosol] <=> Hydrogen Ion [lysosome] + Iduronic acid [lysosome]
   Genes: SLC17A5

7. Adenosine Faciliated Transport from Lysosome
   Adenosine [lysosome] <=> Adenosine [cytosol]
   Genes: SLC29A3

8. "V-Type ATPase, H+ Transporting, Lysosomal", EC 3.6.3.14
   Water [cytosol] + Adenosine triphosphate [cytosol] => ADP [cytosol] + Phosphate [cytosol] + Hydrogen Ion [lysosome]
   Genes: ((ATP6V0A4 and ATP6V0B and ATP6V0C and ATP6V0E1 and ATP6V0D2) or (ATP6V0A4 and ATP6V0B and ATP6V0C and ATP6V0E1 and ATP6V0D1) or (ATP6V0B and ATP6V0C and ATP6V0E1 and ATP6V0A1 and ATP6V0D2) or (ATP6V0B and ATP6V0C and ATP6V0E1 and ATP6V0A1 and ATP6V0D1) or (ATP6V0B and ATP6V0C and ATP6V0E1 and ATP6V0A4 and ATP6V0D2) or (ATP6V0B and ATP6V0C and ATP6V0E1 and TCIRG1 and ATP6V0D1) or (ATP6V0B and ATP6V0C and ATP6V0E1 and ATP6V0D2 and ATP6V0A4) or (ATP6V0B and ATP6V0C and ATP6V0E1 and ATP6V0D1 and ATP6V0A2) or (ATP6V0B and ATP6V0C and ATP6V0E1 and TCIRG1 and ATP6V0D2) or (ATP6V0B and ATP6V0C and ATP6V0E1 and ATP6V0A4 and ATP6V0D1) or (ATP6V0B and ATP6V0C and ATP6V0E1 and ATP6V0D2 and ATP6V0A2) or (ATP6V0B and ATP6V0C and ATP6V0E1 and ATP6V0D1 and ATP6V0A4) or (ATP6V0B and ATP6V0C and ATP6V0E1 and TCIRG1 and ATP6V0D2) or (ATP6V0B and ATP6V0C and ATP6V0E1 and TCIRG1 and ATP6V0D1)) and ((ATP6V1D and ATP6V1F and ATP6V1E1 and ATP6V1C2 and ATP6V1A and ATP6V1H and ATP6V1G1 and ATP6V1B2) or (ATP6V1D and ATP6V1F and ATP6V1G3 and ATP6V1C2 and ATP6V1B1 and ATP6V1E2 and ATP6V1H and ATP6V1A) or (ATP6V1D and ATP6V1H and ATP6V1F and ATP6V1G2 and ATP6V1E2 and ATP6V1A and ATP6V1B2 and ATP6V1C1) or (ATP6V1D and ATP6V1F and ATP6V1C2 and ATP6V1G2 and ATP6V1A and ATP6V1E2 and ATP6V1H and ATP6V1B2) or (ATP6V1D and ATP6V1F and ATP6V1G2 and ATP6V1H and ATP6V1E1 and ATP6V1C1 and ATP6V1A and ATP6V1B2) or (ATP6V1D and ATP6V1H and ATP6V1F and ATP6V1G2 and ATP6V1E1 and ATP6V1A and ATP6V1C1 and ATP6V1B2) or (ATP6V1D and ATP6V1H and ATP6V1F and ATP6V1G3 and ATP6V1E1 and ATP6V1B1 and ATP6V1A and ATP6V1C1) or (ATP6V1D and ATP6V1F and ATP6V1C2 and ATP6V1E2 and ATP6V1G3 and ATP6V1H and ATP6V1A and ATP6V1B2) or (ATP6V1D and ATP6V1F and ATP6V1G3 and ATP6V1E1 and ATP6V1B1 and ATP6V1A and ATP6V1H and ATP6V1C1) or (ATP6V1D and ATP6V1F and ATP6V1H and ATP6V1E1 and ATP6V1C2 and ATP6V1G2 and ATP6V1B1 and ATP6V1A) or (ATP6V1D and ATP6V1F and ATP6V1G2 and ATP6V1C1 and ATP6V1A and ATP6V1E2 and ATP6V1H and ATP6V1B2) or (ATP6V1D and ATP6V1H and ATP6V1F and ATP6V1A and ATP6V1E2 and ATP6V1G1 and ATP6V1C1 and ATP6V1B2) or (ATP6V1D and ATP6V1H and ATP6V1F and ATP6V1G2 and ATP6V1C2 and ATP6V1B1 and ATP6V1E2 and ATP6V1A) or (ATP6V1D and ATP6V1F and ATP6V1G2 and ATP6V1B1 and ATP6V1E1 and ATP6V1C1 and ATP6V1A and ATP6V1H) or (ATP6V1D and ATP6V1F and ATP6V1E2 and ATP6V1G3 and ATP6V1H and ATP6V1A and ATP6V1B2 and ATP6V1C1) or (ATP6V1D and ATP6V1H and ATP6V1F and ATP6V1G2 and ATP6V1E2 and ATP6V1C1 and ATP6V1A and ATP6V1B2) or (ATP6V1D and ATP6V1F and ATP6V1H and ATP6V1E1 and ATP6V1B1 and ATP6V1A and ATP6V1G3 and ATP6V1C1) or (ATP6V1D and ATP6V1H and ATP6V1F and ATP6V1G2 and ATP6V1E1 and ATP6V1C1 and ATP6V1B1 and ATP6V1A) or (ATP6V1D and ATP6V1F and ATP6V1E1 and ATP6V1A and ATP6V1H and ATP6V1G3 and ATP6V1C1 and ATP6V1B2) or (ATP6V1D and ATP6V1H and ATP6V1F and ATP6V1G2 and ATP6V1B1 and ATP6V1E2 and ATP6V1C1 and ATP6V1A) or (ATP6V1D and ATP6V1F and ATP6V1G2 and ATP6V1E2 and ATP6V1H and ATP6V1A and ATP6V1B2 and ATP6V1C1) or (ATP6V1D and ATP6V1H and ATP6V1F and ATP6V1B1 and ATP6V1A and ATP6V1E2 and ATP6V1G1 and ATP6V1C1) or (ATP6V1D and ATP6V1H and ATP6V1F and ATP6V1G2 and ATP6V1B1 and ATP6V1E2 and ATP6V1C1 and ATP6V1A) or (ATP6V1D and ATP6V1F and ATP6V1G3 and ATP6V1C2 and ATP6V1B1 and ATP6V1A and ATP6V1E2 and ATP6V1H) or (ATP6V1D and ATP6V1F and ATP6V1C2 and ATP6V1B1 and ATP6V1E2 and ATP6V1G3 and ATP6V1H and ATP6V1A) or (ATP6V1D and ATP6V1F and ATP6V1G2 and ATP6V1B1 and ATP6V1H and ATP6V1E1 and ATP6V1A and ATP6V1C1) or (ATP6V1D and ATP6V1H and ATP6V1F and ATP6V1G3 and ATP6V1E1 and ATP6V1C1 and ATP6V1A and ATP6V1B2) or (ATP6V1D and ATP6V1H and ATP6V1F and ATP6V1G3 and ATP6V1E2 and ATP6V1A and ATP6V1B2 and ATP6V1C1) or (ATP6V1D and ATP6V1F and ATP6V1G3 and ATP6V1E1 and ATP6V1A and ATP6V1H and ATP6V1C1 and ATP6V1B2) or (ATP6V1D and ATP6V1H and ATP6V1F and ATP6V1B1 and ATP6V1E2 and ATP6V1G3 and ATP6V1C1 and ATP6V1A) or (ATP6V1D and ATP6V1F and ATP6V1E2 and ATP6V1G3 and ATP6V1H and ATP6V1C1 and ATP6V1A and ATP6V1B2) or (ATP6V1D and ATP6V1F and ATP6V1C2 and ATP6V1G2 and ATP6V1B1 and ATP6V1E2 and ATP6V1H and ATP6V1A) or (ATP6V1D and ATP6V1H and ATP6V1F and ATP6V1G3 and ATP6V1E1 and ATP6V1C2 and ATP6V1A and ATP6V1B2) or (ATP6V1D and ATP6V1H and ATP6V1F and ATP6V1C2 and ATP6V1A and ATP6V1E2 and ATP6V1G1 and ATP6V1B2) or (ATP6V1D and ATP6V1F and ATP6V1C1 and ATP6V1G2 and ATP6V1A and ATP6V1E2 and ATP6V1H and ATP6V1B2) or (ATP6V1D and ATP6V1F and ATP6V1G3 and ATP6V1B1 and ATP6V1E2 and ATP6V1H and ATP6V1C1 and ATP6V1A) or (ATP6V1D and ATP6V1H and ATP6V1F and ATP6V1E1 and ATP6V1G2 and ATP6V1B1 and ATP6V1A and ATP6V1C1) or (ATP6V1D and ATP6V1F and ATP6V1H and ATP6V1G3 and ATP6V1E1 and ATP6V1C2 and ATP6V1A and ATP6V1B2) or (ATP6V1D and ATP6V1H and ATP6V1F and ATP6V1E1 and ATP6V1C1 and ATP6V1A and ATP6V1G3 and ATP6V1B2) or (ATP6V1D and ATP6V1H and ATP6V1F and ATP6V1G2 and ATP6V1E2 and ATP6V1C1 and ATP6V1A and ATP6V1B2) or (ATP6V1D and ATP6V1F and ATP6V1G2 and ATP6V1H and ATP6V1E1 and ATP6V1A and ATP6V1B2 and ATP6V1C1) or (ATP6V1D and ATP6V1F and ATP6V1G2 and ATP6V1E1 and ATP6V1C1 and ATP6V1A and ATP6V1H and ATP6V1B2) or (ATP6V1D and ATP6V1F and ATP6V1G2 and ATP6V1E2 and ATP6V1H and ATP6V1A and ATP6V1B2 and ATP6V1C1) or (ATP6V1D and ATP6V1F and ATP6V1G3 and ATP6V1E1 and ATP6V1C1 and ATP6V1A and ATP6V1H and ATP6V1B2) or (ATP6V1D and ATP6V1F and ATP6V1G3 and ATP6V1E2 and ATP6V1H and ATP6V1C1 and ATP6V1A and ATP6V1B2) or (ATP6V1D and ATP6V1F and ATP6V1E1 and ATP6V1C1 and ATP6V1A and ATP6V1H and ATP6V1G1 and ATP6V1B2) or (ATP6V1D and ATP6V1F and ATP6V1G2 and ATP6V1B1 and ATP6V1H and ATP6V1E1 and ATP6V1C1 and ATP6V1A) or (ATP6V1D and ATP6V1F and ATP6V1E1 and ATP6V1C2 and ATP6V1A and ATP6V1H and ATP6V1G3 and ATP6V1B2) or (ATP6V1D and ATP6V1H and ATP6V1F and ATP6V1E1 and ATP6V1C2 and ATP6V1A and ATP6V1G1 and ATP6V1B2) or (ATP6V1D and ATP6V1F and ATP6V1G3 and ATP6V1B1 and ATP6V1E2 and ATP6V1H and ATP6V1A and ATP6V1C1) or (ATP6V1D and ATP6V1F and ATP6V1H and ATP6V1G3 and ATP6V1E1 and ATP6V1B1 and ATP6V1A and ATP6V1C1) or (ATP6V1D and ATP6V1F and ATP6V1H and ATP6V1E1 and ATP6V1A and ATP6V1G3 and ATP6V1C1 and ATP6V1B2) or (ATP6V1D and ATP6V1F and ATP6V1A and ATP6V1E2 and ATP6V1H and ATP6V1G1 and ATP6V1C1 and ATP6V1B2) or (ATP6V1D and ATP6V1F and ATP6V1G2 and ATP6V1B1 and ATP6V1E2 and ATP6V1H and ATP6V1C1 and ATP6V1A) or (ATP6V1D and ATP6V1F and ATP6V1H and ATP6V1G3 and ATP6V1E1 and ATP6V1C1 and ATP6V1B1 and ATP6V1A) or (ATP6V1D and ATP6V1H and ATP6V1F and ATP6V1E1 and ATP6V1C2 and ATP6V1G2 and ATP6V1A and ATP6V1B2) or (ATP6V1D and ATP6V1F and ATP6V1G2 and ATP6V1B1 and ATP6V1H and ATP6V1E1 and ATP6V1A and ATP6V1C1) or (ATP6V1D and ATP6V1F and ATP6V1C2 and ATP6V1A and ATP6V1E2 and ATP6V1H and ATP6V1G1 and ATP6V1B2) or (ATP6V1D and ATP6V1H and ATP6V1F and ATP6V1E1 and ATP6V1C1 and ATP6V1A and ATP6V1G1 and ATP6V1B2) or (ATP6V1D and ATP6V1H and ATP6V1F and ATP6V1B1 and ATP6V1G3 and ATP6V1E1 and ATP6V1C1 and ATP6V1A) or (ATP6V1D and ATP6V1H and ATP6V1F and ATP6V1C1 and ATP6V1B1 and ATP6V1A and ATP6V1E2 and ATP6V1G1) or (ATP6V1D and ATP6V1F and ATP6V1E1 and ATP6V1C2 and ATP6V1B1 and ATP6V1A and ATP6V1H and ATP6V1G3) or (ATP6V1D and ATP6V1H and ATP6V1F and ATP6V1G2 and ATP6V1B1 and ATP6V1E2 and ATP6V1A and ATP6V1C1) or (ATP6V1D and ATP6V1H and ATP6V1F and ATP6V1C2 and ATP6V1B1 and ATP6V1A and ATP6V1E2 and ATP6V1G1) or (ATP6V1D and ATP6V1F and ATP6V1H and ATP6V1E1 and ATP6V1C2 and ATP6V1A and ATP6V1G3 and ATP6V1B2) or (ATP6V1D and ATP6V1F and ATP6V1C2 and ATP6V1A and ATP6V1E2 and ATP6V1H and ATP6V1G3 and ATP6V1B2) or (ATP6V1D and ATP6V1F and ATP6V1G2 and ATP6V1H and ATP6V1E1 and ATP6V1A and ATP6V1B2 and ATP6V1C1) or (ATP6V1D and ATP6V1F and ATP6V1G2 and ATP6V1H and ATP6V1E1 and ATP6V1C2 and ATP6V1A and ATP6V1B2) or (ATP6V1D and ATP6V1F and ATP6V1G3 and ATP6V1C2 and ATP6V1A and ATP6V1E2 and ATP6V1H and ATP6V1B2) or (ATP6V1D and ATP6V1F and ATP6V1E1 and ATP6V1C1 and ATP6V1A and ATP6V1H and ATP6V1G3 and ATP6V1B2) or (ATP6V1D and ATP6V1H and ATP6V1F and ATP6V1G3 and ATP6V1B1 and ATP6V1E2 and ATP6V1C1 and ATP6V1A) or (ATP6V1D and ATP6V1F and ATP6V1H and ATP6V1C2 and ATP6V1B1 and ATP6V1A and ATP6V1E2 and ATP6V1G1) or (ATP6V1D and ATP6V1H and ATP6V1F and ATP6V1E2 and ATP6V1G3 and ATP6V1A and ATP6V1B2 and ATP6V1C1) or (ATP6V1D and ATP6V1H and ATP6V1F and ATP6V1C2 and ATP6V1E2 and ATP6V1G3 and ATP6V1A and ATP6V1B2) or (ATP6V1D and ATP6V1F and ATP6V1B1 and ATP6V1G1 and ATP6V1H and ATP6V1E1 and ATP6V1C1 and ATP6V1A) or (ATP6V1D and ATP6V1H and ATP6V1F and ATP6V1E1 and ATP6V1C1 and ATP6V1B1 and ATP6V1A and ATP6V1G1) or (ATP6V1D and ATP6V1F and ATP6V1G2 and ATP6V1B1 and ATP6V1A and ATP6V1E2 and ATP6V1H and ATP6V1C1) or (ATP6V1D and ATP6V1F and ATP6V1H and ATP6V1G3 and ATP6V1E1 and ATP6V1C2 and ATP6V1B1 and ATP6V1A) or (ATP6V1D and ATP6V1F and ATP6V1B1 and ATP6V1G1 and ATP6V1H and ATP6V1E1 and ATP6V1A and ATP6V1C1) or (ATP6V1D and ATP6V1F and ATP6V1G1 and ATP6V1H and ATP6V1E1 and ATP6V1A and ATP6V1B2 and ATP6V1C1) or (ATP6V1D and ATP6V1F and ATP6V1E1 and ATP6V1C2 and ATP6V1B1 and ATP6V1A and ATP6V1H and ATP6V1G1) or (ATP6V1D and ATP6V1H and ATP6V1F and ATP6V1G2 and ATP6V1C2 and ATP6V1E2 and ATP6V1A and ATP6V1B2) or (ATP6V1D and ATP6V1F and ATP6V1E1 and ATP6V1C2 and ATP6V1G2 and ATP6V1B1 and ATP6V1A and ATP6V1H) or (ATP6V1D and ATP6V1F and ATP6V1B1 and ATP6V1E2 and ATP6V1G3 and ATP6V1H and ATP6V1A and ATP6V1C1) or (ATP6V1D and ATP6V1F and ATP6V1B1 and ATP6V1G3 and ATP6V1E1 and ATP6V1C1 and ATP6V1A and ATP6V1H) or (ATP6V1D and ATP6V1H and ATP6V1F and ATP6V1G3 and ATP6V1C2 and ATP6V1B1 and ATP6V1E2 and ATP6V1A) or (ATP6V1D and ATP6V1H and ATP6V1F and ATP6V1E1 and ATP6V1B1 and ATP6V1A and ATP6V1G3 and ATP6V1C1) or (ATP6V1D and ATP6V1H and ATP6V1F and ATP6V1G3 and ATP6V1E2 and ATP6V1C1 and ATP6V1A and ATP6V1B2) or (ATP6V1D and ATP6V1F and ATP6V1E1 and ATP6V1B1 and ATP6V1A and ATP6V1H and ATP6V1G1 and ATP6V1C1) or (ATP6V1D and ATP6V1F and ATP6V1G2 and ATP6V1C2 and ATP6V1B1 and ATP6V1E2 and ATP6V1H and ATP6V1A) or (ATP6V1D and ATP6V1F and ATP6V1H and ATP6V1E1 and ATP6V1C1 and ATP6V1A and ATP6V1G3 and ATP6V1B2) or (ATP6V1D and ATP6V1F and ATP6V1C2 and ATP6V1G2 and ATP6V1E2 and ATP6V1H and ATP6V1A and ATP6V1B2) or (ATP6V1D and ATP6V1F and ATP6V1G2 and ATP6V1B1 and ATP6V1E2 and ATP6V1H and ATP6V1A and ATP6V1C1) or (ATP6V1D and ATP6V1H and ATP6V1F and ATP6V1E1 and ATP6V1A and ATP6V1G1 and ATP6V1C1 and ATP6V1B2) or (ATP6V1D and ATP6V1F and ATP6V1G2 and ATP6V1B1 and ATP6V1A and ATP6V1E2 and ATP6V1H and ATP6V1C1) or (ATP6V1D and ATP6V1F and ATP6V1G2 and ATP6V1B1 and ATP6V1H and ATP6V1E1 and ATP6V1C1 and ATP6V1A) or (ATP6V1D and ATP6V1H and ATP6V1F and ATP6V1G2 and ATP6V1E1 and ATP6V1C1 and ATP6V1A and ATP6V1B2) or (ATP6V1D and ATP6V1F and ATP6V1G2 and ATP6V1H and ATP6V1E1 and ATP6V1C1 and ATP6V1A and ATP6V1B2) or (ATP6V1D and ATP6V1F and ATP6V1G3 and ATP6V1C1 and ATP6V1A and ATP6V1E2 and ATP6V1H and ATP6V1B2) or (ATP6V1D and ATP6V1H and ATP6V1F and ATP6V1G3 and ATP6V1E1 and ATP6V1A and ATP6V1C1 and ATP6V1B2) or (ATP6V1D and ATP6V1F and ATP6V1G2 and ATP6V1C2 and ATP6V1A and ATP6V1E2 and ATP6V1H and ATP6V1B2) or (ATP6V1D and ATP6V1F and ATP6V1G3 and ATP6V1E2 and ATP6V1H and ATP6V1A and ATP6V1B2 and ATP6V1C1) or (ATP6V1D and ATP6V1F and ATP6V1G2 and ATP6V1E1 and ATP6V1A and ATP6V1H and ATP6V1B2 and ATP6V1C1) or (ATP6V1D and ATP6V1F and ATP6V1G2 and ATP6V1B1 and ATP6V1E1 and ATP6V1A and ATP6V1H and ATP6V1C1) or (ATP6V1D and ATP6V1F and ATP6V1H and ATP6V1C2 and ATP6V1A and ATP6V1E2 and ATP6V1G1 and ATP6V1B2) or (ATP6V1D and ATP6V1F and ATP6V1G3 and ATP6V1C1 and ATP6V1B1 and ATP6V1A and ATP6V1E2 and ATP6V1H) or (ATP6V1D and ATP6V1H and ATP6V1F and ATP6V1G2 and ATP6V1B1 and ATP6V1E2 and ATP6V1A and ATP6V1C1) or (ATP6V1D and ATP6V1F and ATP6V1G3 and ATP6V1A and ATP6V1E2 and ATP6V1H and ATP6V1C1 and ATP6V1B2) or (ATP6V1D and ATP6V1F and ATP6V1G3 and ATP6V1E1 and ATP6V1C1 and ATP6V1B1 and ATP6V1A and ATP6V1H) or (ATP6V1D and ATP6V1H and ATP6V1F and ATP6V1G3 and ATP6V1E1 and ATP6V1C2 and ATP6V1B1 and ATP6V1A) or (ATP6V1D and ATP6V1F and ATP6V1H and ATP6V1G3 and ATP6V1E1 and ATP6V1A and ATP6V1C1 and ATP6V1B2) or (ATP6V1D and ATP6V1H and ATP6V1F and ATP6V1G2 and ATP6V1E2 and ATP6V1A and ATP6V1B2 and ATP6V1C1) or (ATP6V1D and ATP6V1F and ATP6V1H and ATP6V1B1 and ATP6V1A and ATP6V1E2 and ATP6V1G1 and ATP6V1C1) or (ATP6V1D and ATP6V1F and ATP6V1H and ATP6V1G3 and ATP6V1E1 and ATP6V1C1 and ATP6V1A and ATP6V1B2) or (ATP6V1D and ATP6V1F and ATP6V1E1 and ATP6V1C2 and ATP6V1G2 and ATP6V1A and ATP6V1H and ATP6V1B2) or (ATP6V1D and ATP6V1F and ATP6V1C1 and ATP6V1G2 and ATP6V1B1 and ATP6V1A and ATP6V1E2 and ATP6V1H) or (ATP6V1D and ATP6V1H and ATP6V1F and ATP6V1G3 and ATP6V1C2 and ATP6V1E2 and ATP6V1A and ATP6V1B2) or (ATP6V1D and ATP6V1F and ATP6V1H and ATP6V1E1 and ATP6V1C2 and ATP6V1B1 and ATP6V1A and ATP6V1G3) or (ATP6V1D and ATP6V1H and ATP6V1F and ATP6V1E1 and ATP6V1C2 and ATP6V1B1 and ATP6V1A and ATP6V1G1) or (ATP6V1D and ATP6V1F and ATP6V1C1 and ATP6V1A and ATP6V1E2 and ATP6V1H and ATP6V1G3 and ATP6V1B2) or (ATP6V1D and ATP6V1F and ATP6V1E1 and ATP6V1A and ATP6V1H and ATP6V1G1 and ATP6V1C1 and ATP6V1B2) or (ATP6V1D and ATP6V1H and ATP6V1F and ATP6V1G2 and ATP6V1E1 and ATP6V1B1 and ATP6V1A and ATP6V1C1) or (ATP6V1D and ATP6V1F and ATP6V1G2 and ATP6V1H and ATP6V1E1 and ATP6V1C2 and ATP6V1B1 and ATP6V1A) or (ATP6V1D and ATP6V1F and ATP6V1C1 and ATP6V1A and ATP6V1E2 and ATP6V1H and ATP6V1G1 and ATP6V1B2) or (ATP6V1D and ATP6V1F and ATP6V1B1 and ATP6V1A and ATP6V1E2 and ATP6V1H and ATP6V1G1 and ATP6V1C1) or (ATP6V1D and ATP6V1F and ATP6V1G2 and ATP6V1E2 and ATP6V1H and ATP6V1C1 and ATP6V1A and ATP6V1B2) or (ATP6V1D and ATP6V1H and ATP6V1F and ATP6V1E1 and ATP6V1C2 and ATP6V1G2 and ATP6V1B1 and ATP6V1A) or (ATP6V1D and ATP6V1H and ATP6V1F and ATP6V1E2 and ATP6V1G3 and ATP6V1C1 and ATP6V1A and ATP6V1B2) or (ATP6V1D and ATP6V1F and ATP6V1E1 and ATP6V1B1 and ATP6V1A and ATP6V1H and ATP6V1G3 and ATP6V1C1) or (ATP6V1D and ATP6V1H and ATP6V1F and ATP6V1C1 and ATP6V1A and ATP6V1E2 and ATP6V1G1 and ATP6V1B2) or (ATP6V1D and ATP6V1F and ATP6V1G2 and ATP6V1E1 and ATP6V1C1 and ATP6V1A and ATP6V1H and ATP6V1B2) or (ATP6V1D and ATP6V1F and ATP6V1G1 and ATP6V1H and ATP6V1E1 and ATP6V1C1 and ATP6V1A and ATP6V1B2) or (ATP6V1D and ATP6V1H and ATP6V1F and ATP6V1E1 and ATP6V1C1 and ATP6V1G2 and ATP6V1B1 and ATP6V1A) or (ATP6V1D and ATP6V1F and ATP6V1G3 and ATP6V1B1 and ATP6V1A and ATP6V1E2 and ATP6V1H and ATP6V1C1) or (ATP6V1D and ATP6V1F and ATP6V1G3 and ATP6V1E1 and ATP6V1C2 and ATP6V1A and ATP6V1H and ATP6V1B2) or (ATP6V1D and ATP6V1F and ATP6V1G2 and ATP6V1A and ATP6V1E2 and ATP6V1H and ATP6V1C1 and ATP6V1B2) or (ATP6V1D and ATP6V1F and ATP6V1G2 and ATP6V1C2 and ATP6V1E2 and ATP6V1H and ATP6V1A and ATP6V1B2) or (ATP6V1D and ATP6V1F and ATP6V1H and ATP6V1C1 and ATP6V1B1 and ATP6V1A and ATP6V1E2 and ATP6V1G1) or (ATP6V1D and ATP6V1H and ATP6V1F and ATP6V1E1 and ATP6V1C2 and ATP6V1A and ATP6V1G3 and ATP6V1B2) or (ATP6V1D and ATP6V1H and ATP6V1F and ATP6V1C2 and ATP6V1G2 and ATP6V1B1 and ATP6V1E2 and ATP6V1A) or (ATP6V1D and ATP6V1F and ATP6V1G2 and ATP6V1E1 and ATP6V1A and ATP6V1H and ATP6V1B2 and ATP6V1C1) or (ATP6V1D and ATP6V1F and ATP6V1G2 and ATP6V1C2 and ATP6V1B1 and ATP6V1A and ATP6V1E2 and ATP6V1H) or (ATP6V1D and ATP6V1F and ATP6V1H and ATP6V1E1 and ATP6V1C2 and ATP6V1A and ATP6V1G1 and ATP6V1B2) or (ATP6V1D and ATP6V1F and ATP6V1C2 and ATP6V1G2 and ATP6V1B1 and ATP6V1A and ATP6V1E2 and ATP6V1H) or (ATP6V1D and ATP6V1H and ATP6V1F and ATP6V1C2 and ATP6V1G2 and ATP6V1E2 and ATP6V1A and ATP6V1B2) or (ATP6V1D and ATP6V1F and ATP6V1B1 and ATP6V1E2 and ATP6V1G3 and ATP6V1H and ATP6V1C1 and ATP6V1A) or (ATP6V1D and ATP6V1F and ATP6V1H and ATP6V1E1 and ATP6V1C2 and ATP6V1G2 and ATP6V1A and ATP6V1B2) or (ATP6V1D and ATP6V1F and ATP6V1G2 and ATP6V1E1 and ATP6V1C2 and ATP6V1B1 and ATP6V1A and ATP6V1H) or (ATP6V1D and ATP6V1H and ATP6V1F and ATP6V1E1 and ATP6V1C1 and ATP6V1G2 and ATP6V1A and ATP6V1B2) or (ATP6V1D and ATP6V1F and ATP6V1H and ATP6V1A and ATP6V1E2 and ATP6V1G1 and ATP6V1C1 and ATP6V1B2) or (ATP6V1D and ATP6V1F and ATP6V1G2 and ATP6V1E2 and ATP6V1H and ATP6V1C1 and ATP6V1A and ATP6V1B2) or (ATP6V1D and ATP6V1F and ATP6V1G2 and ATP6V1B1 and ATP6V1E2 and ATP6V1H and ATP6V1A and ATP6V1C1) or (ATP6V1D and ATP6V1F and ATP6V1G2 and ATP6V1B1 and ATP6V1E2 and ATP6V1H and ATP6V1C1 and ATP6V1A) or (ATP6V1D and ATP6V1F and ATP6V1C1 and ATP6V1B1 and ATP6V1A and ATP6V1E2 and ATP6V1H and ATP6V1G3) or (ATP6V1D and ATP6V1F and ATP6V1G2 and ATP6V1E1 and ATP6V1C2 and ATP6V1A and ATP6V1H and ATP6V1B2) or (ATP6V1D and ATP6V1F and ATP6V1H and ATP6V1C1 and ATP6V1A and ATP6V1E2 and ATP6V1G1 and ATP6V1B2) or (ATP6V1D and ATP6V1F and ATP6V1G3 and ATP6V1C2 and ATP6V1E2 and ATP6V1H and ATP6V1A and ATP6V1B2) or (ATP6V1D and ATP6V1F and ATP6V1C1 and ATP6V1B1 and ATP6V1A and ATP6V1E2 and ATP6V1H and ATP6V1G1) or (ATP6V1D and ATP6V1F and ATP6V1E1 and ATP6V1C1 and ATP6V1B1 and ATP6V1A and ATP6V1H and ATP6V1G1) or (ATP6V1D and ATP6V1H and ATP6V1F and ATP6V1G2 and ATP6V1E1 and ATP6V1C2 and ATP6V1B1 and ATP6V1A) or (ATP6V1D and ATP6V1F and ATP6V1C2 and ATP6V1B1 and ATP6V1A and ATP6V1E2 and ATP6V1H and ATP6V1G1) or (ATP6V1D and ATP6V1F and ATP6V1G3 and ATP6V1E1 and ATP6V1C2 and ATP6V1B1 and ATP6V1A and ATP6V1H) or (ATP6V1D and ATP6V1F and ATP6V1G2 and ATP6V1B1 and ATP6V1E1 and ATP6V1A and ATP6V1H and ATP6V1C1) or (ATP6V1D and ATP6V1H and ATP6V1F and ATP6V1E1 and ATP6V1G2 and ATP6V1A and ATP6V1C1 and ATP6V1B2) or (ATP6V1D and ATP6V1H and ATP6V1F and ATP6V1B1 and ATP6V1E2 and ATP6V1G3 and ATP6V1A and ATP6V1C1) or (ATP6V1D and ATP6V1F and ATP6V1G2 and ATP6V1A and ATP6V1E2 and ATP6V1H and ATP6V1C1 and ATP6V1B2) or (ATP6V1D and ATP6V1H and ATP6V1F and ATP6V1C2 and ATP6V1B1 and ATP6V1E2 and ATP6V1G3 and ATP6V1A) or (ATP6V1D and ATP6V1H and ATP6V1F and ATP6V1G3 and ATP6V1B1 and ATP6V1E2 and ATP6V1A and ATP6V1C1) or (ATP6V1D and ATP6V1F and ATP6V1A and ATP6V1E2 and ATP6V1H and ATP6V1G3 and ATP6V1C1 and ATP6V1B2) or (ATP6V1D and ATP6V1F and ATP6V1G2 and ATP6V1C1 and ATP6V1B1 and ATP6V1A and ATP6V1E2 and ATP6V1H) or (ATP6V1D and ATP6V1H and ATP6V1F and ATP6V1E1 and ATP6V1C2 and ATP6V1B1 and ATP6V1A and ATP6V1G3) or (ATP6V1D and ATP6V1H and ATP6V1F and ATP6V1E1 and ATP6V1B1 and ATP6V1A and ATP6V1G1 and ATP6V1C1) or (ATP6V1D and ATP6V1H and ATP6V1F and ATP6V1E1 and ATP6V1A and ATP6V1G3 and ATP6V1C1 and ATP6V1B2) or (ATP6V1D and ATP6V1F and ATP6V1H and ATP6V1E1 and ATP6V1C2 and ATP6V1B1 and ATP6V1A and ATP6V1G1) or (ATP6V1D and ATP6V1F and ATP6V1B1 and ATP6V1A and ATP6V1E2 and ATP6V1H and ATP6V1G3 and ATP6V1C1) or (ATP6V1D and ATP6V1F and ATP6V1C2 and ATP6V1B1 and ATP6V1A and ATP6V1E2 and ATP6V1H and ATP6V1G3) or (ATP6V1D and ATP6V1H and ATP6V1F and ATP6V1G3 and ATP6V1E1 and ATP6V1C1 and ATP6V1B1 and ATP6V1A) or (ATP6V1D and ATP6V1F and ATP6V1G2 and ATP6V1B1 and ATP6V1E1 and ATP6V1C1 and ATP6V1A and ATP6V1H) or (ATP6V1D and ATP6V1H and ATP6V1F and ATP6V1G2 and ATP6V1E1 and ATP6V1C2 and ATP6V1A and ATP6V1B2) or (ATP6V1D and ATP6V1F and ATP6V1B1 and ATP6V1G3 and ATP6V1H and ATP6V1E1 and ATP6V1C1 and ATP6V1A))

9. "Transport of Coenzyme A (Diffusion), Lysosomal"
   Coenzyme A [cytosol] <=> Coenzyme A [lysosome]

10. "Chondroitin Sulfate A Transport, Extracellular to Lysosome"
   Chondroitin Sulfate A (GalNac4S-Glca) Proteoglycan [extracellular space] => Chondroitin Sulfate A (GalNac4S-Glca) Proteoglycan [lysosome]

11. "Chondroitin Sulfate B Transport, Extracellular to Lysosome"
   Chondroitin Sulfate B / Dermatan Sulfate (Idoa2S-GalNac4S) Proteoglycan [extracellular space] => Chondroitin Sulfate B / Dermatan Sulfate (Idoa2S-GalNac4S) Proteoglycan [lysosome]

12. "Chondroitin Sulfate E Transport, Extracellular to Lysosome"
   "Chondroitin Sulfate E (GalNac4,6Dis-Glca) Proteoglycan" [extracellular space] => "Chondroitin Sulfate E (GalNac4,6Dis-Glca) Proteoglycan" [lysosome]

13. "Transport of Dephospho Coenzyme A via Diffusion, Lysosomal"
   Dephospho-CoA [lysosome] <=> Dephospho-CoA [cytosol]

14. Transport of Galactosyl Glucosyl Ceramide
   Galactosyl Glucosyl Ceramide [cytosol] <=> Galactosyl Glucosyl Ceramide [lysosome]

15. Galactose Efflux from Lysosome
   D-Galactose [lysosome] => D-Galactose [cytosol]

16. Globoside Intracellular Transport
   Tetrahexosylceramide (d18:1/12:0) [cytosol] <=> Tetrahexosylceramide (d18:1/12:0) [lysosome]

17. Glucose Efflux from Lysosome
   D-Glucose [lysosome] => D-Glucose [cytosol]

18. "H2O Transport, Lysosomal"
   Water [cytosol] <=> Water [lysosome]

19. "Hyaluronan Transport, Extracellular to Lysosome", EC 3.2.1.35
   Hyaluronic acid [extracellular space] => Hyaluronic acid [lysosome]

20. "Heparan Sulfate Transport, Extracellular to Lysosome"
   Heparan Sulfate Proteoglycan [extracellular space] => Heparan Sulfate Proteoglycan [lysosome]

21. "Keratan Sulfate Ii (Core 2) Transport, Extracellular to Lysosome"
   Keratan Sulfate Ii (Core 2-Linked) [extracellular space] => Keratan Sulfate Ii (Core 2-Linked) [lysosome]

22. Fatty Acid Intracellular Transport
   R Total [cytosol] <=> R Total [lysosome]

23. Transport of Sulfatide Galactocerebroside
   Sulfatide Galactocerebroside [cytosol] <=> Sulfatide Galactocerebroside [lysosome]

24. "Sulfate Transport, Lysosomal"
   Sulfate [lysosome] <=> Sulfate [cytosol]

25. Sphingosine Intracellular Transport
   Sphingosine [cytosol] <=> Sphingosine [lysosome]

26. Sphingomyelin Intracellular Transport
   Sphingomyelin [cytosol] <=> Sphingomyelin [lysosome]

27. UDPacgal Intracellular Transport
   Uridine diphosphate-N-acetylgalactosamine [cytosol] <=> Uridine diphosphate-N-acetylgalactosamine [lysosome]

28. UDP Intracellular Transport
   Uridine 5'-diphosphate [cytosol] <=> Uridine 5'-diphosphate [lysosome]

29. Xylose Efflux from Lysosome
   D-Xylose [lysosome] => D-Xylose [cytosol]

30. Facilitated Diffusion
   Phosphate [lysosome] => Phosphate [cytosol]

31. HMR 7198, EC 2.4.1.186
   Protein-Linked Serine Residue (Glycosaminoglycan Attachment Site) [lysosome] <=> Protein-Linked Serine Residue (Glycosaminoglycan Attachment Site) [endoplasmic reticulum]

32. HMR 7711
   Adenosine monophosphate [cytosol] <=> Adenosine monophosphate [lysosome]

33. Mannose Efflux from Lysosome
   D-Mannose [lysosome] => D-Mannose [cytosol]

Genes: SLC17A5, SLC29A3, ATP6V0A4, ATP6V0B, ATP6V0C, ATP6V0E1, ATP6V0D2, ATP6V0D1, ATP6V0A1, TCIRG1, ATP6V0A2, ATP6V1D, ATP6V1F, ATP6V1E1, ATP6V1C2, ATP6V1A, ATP6V1H, ATP6V1G1, ATP6V1B2, ATP6V1G3, ATP6V1B1, ATP6V1E2, ATP6V1G2, ATP6V1C1

Subsystem: Transport, lysosomal